AGORA2 Staphylococcus aureus M0438: NAD metabolism
Organism: Staphylococcus aureus M0438
10 reactions and 8 genes.

1. NAD Kinase (NADK), EC 2.7.1.23
   ATP + NAD+ → ADP + H+ + NADP+  (cytosol)
   Genes: UIA_RS07700

2. NAD kinase (dTTP) (NADK2), EC 2.7.1.23
   dTTP + NAD+ → dTDP + H+ + NADP+  (cytosol)
   Genes: UIA_RS07700

3. Purine-Nucleoside Phosphorylase (PNP), EC 2.4.2.-, 2.4.2.1
   phosphate + N-Ribosylnicotinamide ⇌ H+ + Nicotinamide + alpha-D-Ribose 1-phosphate  (cytosol)
   Genes: UIA_RS03365 or UIA_RS13740

4. nicotinamidase (NNAM), EC 3.5.1.19
   H2O + Nicotinamide → Nicotinate + Ammonium  (cytosol)
   Genes: UIA_RS13000

5. NAPRTase (NAPRT), EC 2.4.2.11
   H+ + Nicotinate + 5-Phospho-alpha-D-ribose 1-diphosphate → Nicotinate D-ribonucleotide + Diphosphate  (cytosol)
   Genes: UIA_RS12970

6. Nicotinate-Nucleotide Adenylyltransferase (NNATr), EC 2.7.7.1, 2.7.7.18
   ATP + H+ + Nicotinate D-ribonucleotide → Deamino-NAD+ + Diphosphate  (cytosol)
   Genes: 1158531.3.1546_4.peg

7. NAD synthase (nh3) (NADS1), EC 6.3.1.5, 6.3.5.1
   ATP + Deamino-NAD+ + Ammonium → AMP + H+ + NAD+ + Diphosphate  (cytosol)
   Genes: 1158531.3.1862.peg

8. Nicotinate-nucleotide dimethylbenzimidazole phosphoribosyltransferase (NNDMBRT), EC 2.4.2.21
   5,6-Dimethylbenzimidazole + Nicotinate D-ribonucleotide → N1-(5-Phospho-alpha-D-ribosyl)-5,6-dimethylbenzimidazole + H+ + Nicotinate  (cytosol)

9. nucleotide phosphatase (NP1_r), EC 2.4.2.1
   H+ + Nicotinate + alpha-D-Ribose 1-phosphate ⇌ Nicotinate D-ribonucleoside + phosphate  (cytosol)
   Genes: UIA_RS03365 or UIA_RS13740

10. Nicotinate D-Ribonucleotide Phosphohydrolase (NT5C), EC 3.1.3.-, 3.1.3.5
   H2O + Nicotinate D-ribonucleotide → Nicotinate D-ribonucleoside + phosphate  (cytosol)
   Genes: UIA_RS16950

Genes: UIA_RS07700, 1158531.3.1862.peg, UIA_RS12970, UIA_RS13000, 1158531.3.1546_4.peg, UIA_RS03365, UIA_RS13740, UIA_RS16950